One subsystem of AGORA2 Escherichia coli DEC12A, a genome-scale metabolic model of Escherichia coli DEC12A, version 2.01: 4 reactions and 9 genes.

1. geranyl-diphosphate diphosphate-lyase [(3R)-linalool-forming]
   Geranyl diphosphate + H2O ⇌ (3R)-Linalool + Diphosphate  (cytosol)
   Genes: WP_000424181.1 or BE86_RS19525

2. geranial:NAD+ oxidoreductase
   H2O + NAD+ + trans-Citral ⇌ Geranic acid + 2 H+ + NADH  (cytosol)
   Genes: WP_000799956.1 or WP_001289165.1 or BE86_RS06500

3. 3-hydroxy-5-methylhex-4-enoyl-CoA:NAD+ oxidoreductase
   3-Hydroxy-5-methylhex-4-enoyl-CoA + NAD+ ⇌ 5-Methyl-3-oxo-4-hexenoyl-CoA + H+ + NADH  (cytosol)
   Genes: BE86_RS04370 or BE86_RS11915

4. 3-hydroxy-3-(4-methylpent-3-en-1-yl)glutaryl-CoA acetate-lyase
   3-Hydroxy-3-(4-methylpent-3-en-1-yl)glutaryl-CoA ⇌ 7-Methyl-3-oxo-6-octenoyl-CoA + Acetate  (cytosol)
   Genes: WP_000224705.1 or BE86_RS07455

Subsystem: Geraniol degradation